D-Amino acid metabolism - Amycolatopsis sp. EV170708-02-1
KEGG pathway amye00470
Organism: Amycolatopsis sp. EV170708-02-1 (Prokaryotes > Bacteria > Actinomycetota > Amycolatopsis)
Genes are placed on KEGG's reference pathway by orthology. The organism may not use every step.
Class: Metabolism > Metabolism of other amino acids

[Reactions]
  cis-4-Hydroxy-D-proline => 1-Pyrroline-4-hydroxy-2-carboxylate. cis-4-Hydroxy-D-proline + Acceptor <=> 1-Pyrroline-4-hydroxy-2-carboxylate + Reduced acceptor (R11428, EC 1.5.99.-). Catalysed by D-hydroxyproline dehydrogenase subunit alpha: MJQ72_10175.
  1-Pyrroline-4-hydroxy-2-carboxylate => 2,5-Dioxopentanoate. 1-Pyrroline-4-hydroxy-2-carboxylate + H2O <=> 2,5-Dioxopentanoate + Ammonia (R02280, EC 3.5.4.22). Catalysed by 1-pyrroline-4-hydroxy-2-carboxylate deaminase: MJQ72_10170.
  cis-4-Hydroxy-D-proline => 1-Pyrroline-4-hydroxy-2-carboxylate. cis-4-Hydroxy-D-proline + Oxygen <=> 1-Pyrroline-4-hydroxy-2-carboxylate + Hydrogen peroxide (R04221, EC 1.4.3.3). Catalysed by D-amino-acid oxidase: MJQ72_03460.
  D-Arginine => D-Ornithine. D-Arginine + H2O <=> D-Ornithine + Urea (R02458, EC 3.5.3.10). Catalysed by guanidinobutyrase / D-arginase: speB (MJQ72_03735).
  D-Ornithine => 5-Amino-2-oxopentanoic acid. D-Ornithine + H2O + Oxygen <=> 5-Amino-2-oxopentanoic acid + Ammonia + Hydrogen peroxide (R02457, EC 1.4.3.3). Catalysed by D-amino-acid oxidase: MJQ72_03460.
  D-Arginine => 5-Guanidino-2-oxopentanoate. D-Arginine + H2O + Oxygen <=> 5-Guanidino-2-oxopentanoate + Ammonia + Hydrogen peroxide (R02923, EC 1.4.3.3). Catalysed by D-amino-acid oxidase: MJQ72_03460.
  L-Arginine <=> D-Arginine (R00567, EC 5.1.1.10). Catalysed by amino-acid racemase: MJQ72_17190.
  L-Alanine <=> D-Alanine (R00401, EC 5.1.1.1). Catalysed by alanine racemase: alr (MJQ72_37855).
  D-Alanine => D-Alanyl-D-alanine. ATP + 2 D-Alanine <=> ADP + Orthophosphate + D-Alanyl-D-alanine (R01150, EC 6.3.2.4). Catalysed by D-alanine-D-alanine ligase: MJQ72_41910.
  L-Glutamine <=> D-Glutamine (R00579, EC 5.1.1.10). Catalysed by amino-acid racemase: MJQ72_17190.
  D-Glutamine => D-Glutamate. D-Glutamine + H2O <=> D-Glutamate + Ammonia (R01579, EC 3.5.1.2). Catalysed by glutaminase: MJQ72_24450; phosphoribosylformylglycinamidine synthase subunit PurQ / glutaminase: purQ (MJQ72_43525).
  D-Glutamate => UDP-N-acetylmuramoyl-L-alanyl-D-glutamate. ATP + UDP-N-acetylmuramoyl-L-alanine + D-Glutamate <=> ADP + Orthophosphate + UDP-N-acetylmuramoyl-L-alanyl-D-glutamate (R02783, EC 6.3.2.9). Catalysed by UDP-N-acetylmuramoylalanine--D-glutamate ligase: murD (MJQ72_05410).
  N-Acetyl-D-glutamate <=> N-Acetyl-L-glutamate (R13097, EC 5.1.1.25). Catalysed by L-Ala-D/L-Glu epimerase / N-acetyl-D-glutamate racemase: MJQ72_08210, MJQ72_26255.
  L-Glutamate <=> D-Glutamate (R00260, EC 5.1.1.3). Catalysed by glutamate racemase: murI (MJQ72_17205).
  L-Serine <=> D-Serine (R00589, EC 5.1.1.10). Catalysed by amino-acid racemase: MJQ72_17190.
  L-Ornithine <=> D-Ornithine (R00672, EC 5.1.1.10). Catalysed by amino-acid racemase: MJQ72_17190.
  D-Phenylalanine => Phenylpyruvate. D-Phenylalanine + H2O + Quinone <=> Phenylpyruvate + Ammonia + Hydroquinone (R01374, EC 1.4.5.1). Catalysed by D-amino-acid dehydrogenase: MJQ72_08155.
  L-Cysteine <=> D-Cysteine (R00903, EC 5.1.1.10). Catalysed by amino-acid racemase: MJQ72_17190.
  D-Cysteine => Pyruvate. D-Cysteine + H2O <=> Hydrogen sulfide + Ammonia + Pyruvate (R01874, EC 4.4.1.15). Catalysed by D-cysteine desulfhydrase: MJQ72_39540.
  L-Proline <=> D-Proline (R01255, EC 5.1.1.4). Catalysed by proline racemase: MJQ72_08110, MJQ72_10165.
  D-Proline => 1-Pyrroline-2-carboxylate. D-Proline + Oxygen <=> 1-Pyrroline-2-carboxylate + Hydrogen peroxide (R02894, EC 1.4.3.3). Catalysed by D-amino-acid oxidase: MJQ72_03460.
  LL-2,6-Diaminoheptanedioate <=> meso-2,6-Diaminoheptanedioate (R02735, EC 5.1.1.7). Catalysed by diaminopimelate epimerase: dapF (MJQ72_05115).
  meso-2,6-Diaminoheptanedioate => L-Lysine. meso-2,6-Diaminoheptanedioate <=> L-Lysine + CO2 (R00451, EC 4.1.1.20). Catalysed by diaminopimelate decarboxylase: lysA (MJQ72_16725), lysA (MJQ72_43830).
  L-Lysine <=> D-Lysine (R00460, EC 5.1.1.10). Catalysed by amino-acid racemase: MJQ72_17190.
